aerobic respiration III (alternative oxidase pathway) in an organism or community that the file does not name
Subsystem of Andres (Talon-Jost/SynCom), a genome-scale metabolic model of an organism or community that the file does not name. It holds 19 reactions and 16 genes.

1. quinone reductase, EC 7.1.1.2, 1.6.5.3
   H+ + NADH + Menaquinone 7 -> NAD + mql7  (cytosol)
   Genes: gnl_DSMZ_unitig_0_quiver_consensus_2986141_2986689 or gnl_DSMZ_unitig_0_quiver_consensus_3952856_3951294

2. NADH:ubiquinone oxidoreductase, EC 1.6.5.9
   H+ + NADH + Q -> NAD + QH2  (cytosol)
   Genes: ((gnl_DSMZ_unitig_0_quiver_consensus_410664_409357 or gnl_DSMZ_unitig_0_quiver_consensus_4528295_4529605) and gnl_DSMZ_unitig_0_quiver_consensus_4525238_4525909 and gnl_DSMZ_unitig_0_quiver_consensus_4526029_4527762 and gnl_DSMZ_unitig_0_quiver_consensus_4527786_4528259 and gnl_DSMZ_unitig_0_quiver_consensus_4529774_4532485 and gnl_DSMZ_unitig_0_quiver_consensus_4532485_4533471 and gnl_DSMZ_unitig_0_quiver_consensus_4533516_4534049 and gnl_DSMZ_unitig_0_quiver_consensus_4534872_4536683 and gnl_DSMZ_unitig_0_quiver_consensus_4536765_4538276 and gnl_DSMZ_unitig_0_quiver_consensus_4538389_4539747) or gnl_DSMZ_unitig_0_quiver_consensus_3952856_3951294

3. NADH dehydrogenase (ubiquinone-8 & 3 protons) (periplasm), EC 7.1.1.2, 1.6.5.3
   5 H+ [cytosol] + NADH [cytosol] + Ubiquinone-8 [cytosol] <-> NAD [cytosol] + 4 H+ [extracellular space] + Ubiquinol-8 [cytosol]
   Genes: gnl_DSMZ_unitig_0_quiver_consensus_3952856_3951294

4. dihydronicotinamide adenine dinucleotide-coenzyme Q reductase, EC 7.1.1.2, 1.6.5.3
   H+ + NADH + Ubiquinone-8 -> NAD + Ubiquinol-8  (cytosol)
   Genes: gnl_DSMZ_unitig_0_quiver_consensus_3952856_3951294

5. Complex I dehydrogenase, EC 7.1.1.2, 1.6.5.3
   H+ + NADH + Ubiquinone-6 -> NAD + Ubiquinol-6  (cytosol)
   Genes: gnl_DSMZ_unitig_0_quiver_consensus_3952856_3951294

6. NADH dehydrogenase (menaquinone-7 & 4 protons), EC 7.1.1.2, 1.6.5.3
   5 H+ [cytosol] + NADH [cytosol] + Menaquinone 7 [cytosol] -> NAD [cytosol] + 4 H+ [extracellular space] + mql7 [cytosol]
   Genes: gnl_DSMZ_unitig_0_quiver_consensus_3952856_3951294

7. NADH dehydrogenase (methylmenaquinone-7 & 4 protons), EC 7.1.1.2, 1.6.5.3
   5 H+ [cytosol] + NADH [cytosol] + methylmenaquinone 7 [cytosol] <-> NAD [cytosol] + 4 H+ [extracellular space] + methymenaquinol 7 [cytosol]
   Genes: gnl_DSMZ_unitig_0_quiver_consensus_3952856_3951294

8. fumarate reductase, EC 1.3.5.1
   Fumarate + Menaquinol 8 -> Succinate + Menaquinone 8  (cytosol)
   Genes: gnl_DSMZ_unitig_0_quiver_consensus_1882516_1882881 or gnl_DSMZ_unitig_0_quiver_consensus_1882894_1884657 or gnl_DSMZ_unitig_0_quiver_consensus_1884676_1885365

9. fumarate reductase complex (i.e. FRD, involved in anaerobic respiration, repressed in aerobic respiration), EC 1.3.5.1
   Succinate + Ubiquinone-8 -> Fumarate + Ubiquinol-8  (cytosol)
   Genes: gnl_DSMZ_unitig_0_quiver_consensus_1882516_1882881 or gnl_DSMZ_unitig_0_quiver_consensus_1882894_1884657 or gnl_DSMZ_unitig_0_quiver_consensus_1884676_1885365

10. fumarate reductase, EC 1.3.5.1
   Fumarate + 2-Demethylmenaquinol 8 -> Succinate + 2-Demethylmenaquinone 8  (cytosol)
   Genes: gnl_DSMZ_unitig_0_quiver_consensus_1882516_1882881 or gnl_DSMZ_unitig_0_quiver_consensus_1882894_1884657 or gnl_DSMZ_unitig_0_quiver_consensus_1884676_1885365

11. Succinic dehydrogenase, EC 1.3.5.1
   Succinate + Ubiquinone-6 -> Fumarate + Ubiquinol-6  (cytosol)
   Genes: gnl_DSMZ_unitig_0_quiver_consensus_1882516_1882881 or gnl_DSMZ_unitig_0_quiver_consensus_1882894_1884657 or gnl_DSMZ_unitig_0_quiver_consensus_1884676_1885365

12. succinate dehydrogenase (menaquinol 7:0 proton), EC 1.3.5.1
   Fumarate [cytosol] + mql7 [extracellular space] <-> Succinate [cytosol] + Menaquinone 7 [extracellular space]
   Genes: gnl_DSMZ_unitig_0_quiver_consensus_1882516_1882881 or gnl_DSMZ_unitig_0_quiver_consensus_1882894_1884657 or gnl_DSMZ_unitig_0_quiver_consensus_1884676_1885365

13. succinate dehydrogenase (methylmenaquinol 7: 0proton), EC 1.3.5.1
   Fumarate [cytosol] + methymenaquinol 7 [extracellular space] -> Succinate [cytosol] + methylmenaquinone 7 [extracellular space]
   Genes: gnl_DSMZ_unitig_0_quiver_consensus_1882516_1882881 or gnl_DSMZ_unitig_0_quiver_consensus_1882894_1884657 or gnl_DSMZ_unitig_0_quiver_consensus_1884676_1885365

14. quinone reductase, EC 7.1.1.2, 1.6.5.3
   H+ + NADH + 2-Demethylmenaquinone 8 -> NAD + 2-Demethylmenaquinol 8  (cytosol)
   Genes: gnl_DSMZ_unitig_0_quiver_consensus_2986141_2986689 or gnl_DSMZ_unitig_0_quiver_consensus_3952856_3951294

15. NADH dehydrogenase (demethylmenaquinone-8 & 3 protons) (periplasm), EC 7.1.1.2, 1.6.5.3
   NAD [cytosol] + 3 H+ [extracellular space] + 2-Demethylmenaquinol 8 [cytosol] -> 4 H+ [cytosol] + NADH [cytosol] + 2-Demethylmenaquinone 8 [cytosol]
   Genes: gnl_DSMZ_unitig_0_quiver_consensus_3952856_3951294

16. NADH dehydrogenase (demethylmenaquinone-8 & 2.8 protons), EC 7.1.1.2, 1.6.5.3
   3.8 H+ [cytosol] + NADH [cytosol] + 2-Demethylmenaquinone 8 [cytosol] -> NAD [cytosol] + 2.8 H+ [extracellular space] + 2-Demethylmenaquinol 8 [cytosol]
   Genes: gnl_DSMZ_unitig_0_quiver_consensus_3952856_3951294

17. NADH dehydrogenase (menaquinone-8 & 0 protons), EC 7.1.1.2, 1.6.5.3
   H+ + NADH + Menaquinone 8 -> NAD + Menaquinol 8  (cytosol)
   Genes: gnl_DSMZ_unitig_0_quiver_consensus_3952856_3951294

18. NADH dehydrogenase (menaquinone-8 & 3 protons) (periplasm), EC 7.1.1.2, 1.6.5.3
   NAD [cytosol] + 3 H+ [extracellular space] + Menaquinol 8 [cytosol] -> 4 H+ [cytosol] + NADH [cytosol] + Menaquinone 8 [cytosol]
   Genes: gnl_DSMZ_unitig_0_quiver_consensus_3952856_3951294

19. NADH dehydrogenase (menaquinone-8 & 2 protons), EC 7.1.1.2, 1.6.5.3
   3 H+ [cytosol] + NADH [cytosol] + Menaquinone 8 [cytosol] -> NAD [cytosol] + 2 H+ [extracellular space] + Menaquinol 8 [cytosol]
   Genes: gnl_DSMZ_unitig_0_quiver_consensus_3952856_3951294

Genes: gnl_DSMZ_unitig_0_quiver_consensus_2986141_2986689, gnl_DSMZ_unitig_0_quiver_consensus_3952856_3951294, gnl_DSMZ_unitig_0_quiver_consensus_410664_409357, gnl_DSMZ_unitig_0_quiver_consensus_4528295_4529605, gnl_DSMZ_unitig_0_quiver_consensus_4525238_4525909, gnl_DSMZ_unitig_0_quiver_consensus_4526029_4527762, gnl_DSMZ_unitig_0_quiver_consensus_4527786_4528259, gnl_DSMZ_unitig_0_quiver_consensus_4529774_4532485, gnl_DSMZ_unitig_0_quiver_consensus_4532485_4533471, gnl_DSMZ_unitig_0_quiver_consensus_4533516_4534049, gnl_DSMZ_unitig_0_quiver_consensus_4534872_4536683, gnl_DSMZ_unitig_0_quiver_consensus_4536765_4538276, gnl_DSMZ_unitig_0_quiver_consensus_4538389_4539747, gnl_DSMZ_unitig_0_quiver_consensus_1882516_1882881, gnl_DSMZ_unitig_0_quiver_consensus_1882894_1884657, gnl_DSMZ_unitig_0_quiver_consensus_1884676_1885365